Gut microbiome atlas model msp_0258: Styrene degradation
Organism: Firmicutes bacterium CAG:102 (metagenomic species pangenome msp_0258)
3 reactions.
The model file names no subsystems; reactions are grouped by the subsystem or pathway that their identifiers have in BiGG, VMH, KEGG or MetaCyc, so a group may be only a fragment of its pathway.

- Acetate + Lactoyl-CoA ⇌ Acetyl-CoA + L-Lactate in the cytosol. rxn03798 (EC 2.8.3.1), no gene assigned.
- H2O + Acrylamide → NH3 + Acrylate in the cytosol. AMID5 (EC 3.5.1.4), no gene assigned.
- NH3 + PACT → 2 H2O + H+ + Benzyl cyanide in the cytosol. phenylacetonitrile aminohydrolase (EC 3.5.5.1), no gene assigned.